One subsystem of 119602.564 (emmamglass/Bacterial_Pathogens_GENRE_Database), a genome-scale metabolic model of Streptococcus dysgalactiae subsp. equisimilis: 19 reactions and 5 genes.
The model file names no subsystems; reactions are grouped by the subsystem or pathway that their identifiers have in BiGG, VMH, KEGG or MetaCyc, so a group may be only a fragment of its pathway.
Gene identifiers with a prefix, such as sds:SDEG_1598, appear to be sequence matches in KEGG and can belong to other species.

- 3-Oxopalmitoyl-CoA + NADH + H+ <-> (S)-3-Hydroxyhexadecanoyl-CoA + NAD in the cytosol. 3-Hydroxyacyl-Coa Dehydrogenase (C16:0) (EC 1.1.1.211, 1.1.1.35), encoded by sds:SDEG_1598.
- (S)-3-Hydroxyhexadecanoyl-CoA <-> (2E)-Hexadecenoyl-CoA + H2O in the cytosol. Enoyl-Coa Hydratase (C16:0) (EC 4.2.1.17, 4.2.1.74), encoded by dex:HWD60_13890.
- 3-Oxodecanoyl-CoA + NADH + H+ <-> (S)-Hydroxydecanoyl-CoA + NAD in the cytosol. 3-Hydroxyacyl-Coa Dehydrogenase (C10:0) (EC 1.1.1.211, 1.1.1.35), encoded by sds:SDEG_1598.
- (S)-Hydroxydecanoyl-CoA <-> (2E)-Decenoyl-CoA + H2O in the cytosol. Enoyl-Coa Hydratase (C10:0) (EC 4.2.1.17, 4.2.1.74), encoded by dex:HWD60_13890.
- 3-Oxododecanoyl-CoA + NADH + H+ <-> (S)-3-Hydroxydodecanoyl-CoA + NAD in the cytosol. 3-Hydroxyacyl-Coa Dehydrogenase (C12:0) (EC 1.1.1.211, 1.1.1.35), encoded by sds:SDEG_1598.
- (S)-3-Hydroxydodecanoyl-CoA <-> (2E)-Dodecenoyl-CoA + H2O in the cytosol. Enoyl-Coa Hydratase (C12:0) (EC 4.2.1.17, 4.2.1.74), encoded by dex:HWD60_13890.
- 3-Oxotetradecanoyl-CoA + NADH + H+ <-> (S)-3-Hydroxytetradecanoyl-CoA + NAD in the cytosol. 3-Hydroxyacyl-Coa Dehydrogenase (C14:0) (EC 1.1.1.211, 1.1.1.35), encoded by sds:SDEG_1598.
- (S)-3-Hydroxytetradecanoyl-CoA <-> (2E)-Tetradecenoyl-CoA + H2O in the cytosol. Enoyl-Coa Hydratase (C14:0) (EC 4.2.1.17, 4.2.1.74), encoded by dex:HWD60_13890.
- CoA + 3-Oxododecanoyl-CoA <-> Decanoyl-CoA + Acetyl-CoA in the cytosol. 3-ketoacyl-CoA thiolase (EC 2.3.1.16), encoded by sds:SDEG_1597.
- Acetyl-CoA + Butyryl-CoA <-> CoA + 3-Oxohexanoyl-CoA in the cytosol. Acetyl-Coa C-Acyltransferase, Putative / 3-Ketoacyl-Coa Thiolase, Putative (EC 2.3.1.16, 2.3.1.9), encoded by sda:GGS_0536 or sdg:SDE12394_08505 or sds:SDEG_1597.
- 3-Oxohexanoyl-CoA + NADH + H+ <-> (S)-Hydroxyhexanoyl-CoA + NAD in the cytosol. 3-Hydroxyacyl-Coa Dehydrogenase (C6:0) (EC 1.1.1.211, 1.1.1.35), encoded by sds:SDEG_1598.
- (S)-Hydroxyhexanoyl-CoA <-> (2E)-Hexenoyl-CoA + H2O in the cytosol. Enoyl-Coa Hydratase (C6:0) (EC 4.2.1.-, 4.2.1.17, 4.2.1.74), encoded by dex:HWD60_13890.
- CoA + 3-Oxopalmitoyl-CoA <-> Myristoyl-CoA + Acetyl-CoA in the cytosol. 3-ketoacyl-CoA thiolase (EC 2.3.1.155, 2.3.1.16), encoded by sds:SDEG_1597.
- Hexanoyl-CoA + Acetyl-CoA <-> CoA + 3-Oxooctanoyl-CoA in the cytosol. Acetyl-Coa C-Acyltransferase, Putative / 3-Ketoacyl-Coa Thiolase, Putative (EC 2.3.1.16), encoded by sds:SDEG_1597.
- 3-Oxooctanoyl-CoA + NADH + H+ <-> (S)-Hydroxyoctanoyl-CoA + NAD in the cytosol. 3-Hydroxyacyl-Coa Dehydrogenase (C8:0) (EC 1.1.1.211, 1.1.1.35), encoded by sds:SDEG_1598.
- (S)-Hydroxyoctanoyl-CoA <-> (2E)-Octenoyl-CoA + H2O in the cytosol. Enoyl-Coa Hydratase (C8:0) (EC 4.2.1.17, 4.2.1.74), encoded by dex:HWD60_13890.
- CoA + 3-Oxotetradecanoyl-CoA <-> Lauroyl-CoA + Acetyl-CoA in the cytosol. 3-ketoacyl-CoA thiolase (EC 2.3.1.16), encoded by sds:SDEG_1597.
- CoA + 3-Oxodecanoyl-CoA <-> Octanoyl-CoA + Acetyl-CoA in the cytosol. 3-ketoacyl-CoA thiolase (EC 2.3.1.16), encoded by sds:SDEG_1597.
- (S)-3-Hydroxyacyl-CoA <-> trans-2-Enoyl-CoA + H2O in the cytosol. (3S)-3-Hydroxyacyl-CoA hydro-lyase (EC 4.2.1.-, 4.2.1.134, 4.2.1.17), encoded by dex:HWD60_13890.

Genes: sds:SDEG_1598, sda:GGS_0536, sdg:SDE12394_08505, sds:SDEG_1597, dex:HWD60_13890

Subsystem: Fatty acid elongation